Cardiolipin Biosynthesis CL(13:0/a-17:0/21:0/i-21:0) (SMP0271200)

Organism: Mus musculus
Category: Metabolite Pathway / Metabolic

Summary:
Cardiolipin (CL) is an important component of the inner mitochondrial membrane where it constitutes about 20% of the total lipid composition. It is essential for the optimal function of numerous enzymes that are involved in mitochondrial energy metabolism (Wikipedia). Cardiolipin biosynthesis occurs mainly in the mitochondria, but there also exists an alternative synthesis route for CDP-diacylglycerol that takes place in the endoplasmic reticulum. This second route may supplement this pathway. All membrane-localized enzymes are coloured dark green in the image. First, dihydroxyacetone phosphate (or glycerone phosphate) from glycolysis is used by the cytosolic enzyme glycerol-3-phosphate dehydrogenase [NAD(+)] to synthesize sn-glycerol 3-phosphate. Second, the mitochondrial outer membrane enzyme glycerol-3-phosphate acyltransferase esterifies an acyl-group to the sn-1 position of sn-glycerol 3-phosphate to form 1-acyl-sn-glycerol 3-phosphate (lysophosphatidic acid or LPA). Third, the enzyme 1-acyl-sn-glycerol-3-phosphate acyltransferase converts LPA into phosphatidic acid (PA or 1,2-diacyl-sn-glycerol 3-phosphate) by esterifying an acyl-group to the sn-2 position of the glycerol backbone. PA is then transferred to the inner mitochondrial membrane to continue cardiolipin synthesis. Fourth, magnesium-dependent phosphatidate cytidylyltransferase catalyzes the conversion of PA into CDP-diacylglycerol. Fifth, CDP-diacylglycerol--glycerol-3-phosphate 3-phosphatidyltransferase synthesizes phosphatidylglycerophosphate (PGP). Sixth, phosphatidylglycerophosphatase and protein-tyrosine phosphatase dephosphorylates PGP to form phosphatidylglycerol (PG). Last, cardiolipin synthase catalyzes the synthesis of cardiolipin by transferring a phosphatidyl group from a second CDP-diacylglycerol to PG. It requires a divalent metal cation cofactor.

Proteins:
Glycerol-3-phosphate dehydrogenase [NAD(+)], cytoplasmic (Gpd1, P13707); Glycerol-3-phosphate dehydrogenase [NAD(+)], cytoplasmic (Gpd1, Q5DTS5); 1-Acyl-sn-glycerol-3-phosphate acyltransferase epsilon (Agpat5, Q9D1E8); 1-acyl-sn-glycerol-3-phosphate acyltransferase epsilon (Agpat5, Q8CGN6); Phosphatidate cytidylyltransferase 2 (Cds2, Q99L43); Phosphatidate cytidylyltransferase 2 (Cds2, Q6NSU1); CDP-diacylglycerol--glycerol-3-phosphate 3-phosphatidyltransferase, mitochondrial (Pgs1, Q8BHF7); CDP-diacylglycerol--glycerol-3-phosphate 3-phosphatidyltransferase, mitochondrial (Pgs1, Q8R4R7); Phosphatidylglycerophosphatase and protein-tyrosine phosphatase 1 (Ptpmt1, Q66GT5); Phosphatidylglycerophosphatase and protein-tyrosine phosphatase 1 (Ptpmt1, Q9D622); Glycerol-3-phosphate acyltransferase

Genes in the diagram:
Gpam

Metabolites:
Anteisoheptadecanoyl-CoA; Coenzyme A; Cytidine monophosphate; Cytidine triphosphate; Dihydroxyacetone phosphate; Glycerol 3-phosphate; Hydrogen Ion; NAD; NADH; PG(16:0/16:0); Phosphate; Pyrophosphate; Tridecanoyl-CoA; Water

Reactions among these elements:
1. Dihydroxyacetone phosphate + NADH => Glycerol 3-phosphate + NAD; catalyst: Glycerol-3-phosphate dehydrogenase [NAD(+)], cytoplasmic (Gpd1)

References:
PMID 3027100, PMID 3755721, PMID 3015943, PMID 1721057, PMID 16682971, PMID 16141072